One subsystem of 2702.154 (emmamglass/Gardnerella_Pangenome), a genome-scale metabolic model of Gardnerella vaginalis: 3 reactions and 3 genes.
The model file names no subsystems; reactions are grouped by the subsystem or pathway that their identifiers have in BiGG, VMH, KEGG or MetaCyc, so a group may be only a fragment of its pathway.
Gene identifiers with a prefix, such as gvg:HMPREF0421_20791, appear to be sequence matches in KEGG and can belong to other species.

- D-fructose-6-phosphate + Glyceraldehyde3-phosphate <=> D-Erythrose4-phosphate + D-Xylulose5-phosphate in the cytosol. Transketolase, Putative (EC 2.2.1.1), encoded by gvg:HMPREF0421_20791.
- Glycerone-phosphate + D-Erythrose4-phosphate <=> Sedoheptulose 1,7-bisphosphate in the cytosol. Sedoheptulose 1,7-Bisphosphate D-Glyceraldehyde-3-Phosphate-Lyase (EC 4.1.2.-, 4.1.2.13), encoded by gvh:HMPREF9231_1338.
- 6-O-phosphonato-beta-D-fructofuranose + Phosphate => Acetylphosphate + H2O + D-Erythrose4-phosphate in the cytosol. D-fructose-6-phosphate D-erythrose-4-phosphate-lyase (adding phosphate, acetyl-phosphate-forming) (EC 4.1.2.22), encoded by gvg:HMPREF0421_20576.

Genes: gvg:HMPREF0421_20791, gvg:HMPREF0421_20576, gvh:HMPREF9231_1338

Subsystem: Carbon fixation in photosynthetic organisms